EMBL GEMs Acetivibrio cellulolyticus CD2: Tyrosine, Tryptophan, and Phenylalanine Metabolism
Organism: Acetivibrio cellulolyticus CD2
23 reactions and 38 genes.
The model file names no subsystems; reactions are grouped by the subsystem or pathway that their identifiers have in BiGG, VMH, KEGG or MetaCyc, so a group may be only a fragment of its pathway.

1. 3-deoxy-D-arabino-heptulosonate 7-phosphate synthetase, EC 2.5.1.54
   D-Erythrose 4-phosphate + H2O + Phosphoenolpyruvate => 2-Dehydro-3-deoxy-D-arabino-heptonate 7-phosphate + Phosphate  (cytosol)
   Genes: WP_010245697.1 or WP_010252512.1

2. 3-dehydroquinate synthase, EC 4.2.3.4
   2-Dehydro-3-deoxy-D-arabino-heptonate 7-phosphate => 3-Dehydroquinate + Phosphate  (cytosol)
   Genes: WP_010250061.1 or WP_010252757.1

3. 3-dehydroquinate dehydratase, irreversible, EC 4.2.1.10
   3-Dehydroquinate => 3-Dehydroshikimate + H2O  (cytosol)
   Genes: WP_010250061.1 or WP_010252579.1

4. Shikimate dehydrogenase, EC 1.1.1.282
   3-Dehydroshikimate + H+ + NADPH <=> NADP+ + Shikimate  (cytosol)
   Genes: WP_010250061.1 or WP_010252556.1

5. Shikimate kinase, EC 2.7.1.71
   ATP + Shikimate => ADP + H+ + Shikimate 5-phosphate  (cytosol)
   Genes: WP_010246503.1 or WP_010250061.1

6. 3-phosphoshikimate 1-carboxyvinyltransferase, EC 2.5.1.19
   Phosphoenolpyruvate + Shikimate 5-phosphate <=> 5-O-(1-Carboxyvinyl)-3-phosphoshikimate + Phosphate  (cytosol)
   Genes: WP_010245703.1 or WP_010247221.1 or WP_010250061.1

7. Chorismate synthase, EC 4.2.3.5
   5-O-(1-Carboxyvinyl)-3-phosphoshikimate => Chorismate + Phosphate  (cytosol)
   Genes: WP_010250184.1

8. Anthranilate synthase, EC 4.1.3.27
   Chorismate + L-Glutamine => Anthranilate + L-Glutamate + H+ + Pyruvate  (cytosol)
   Genes: WP_010252521.1 or WP_010681256.1 or (WP_010252519.1 and WP_010252521.1)

9. Anthranilate phosphoribosyltransferase, EC 2.4.2.18
   Anthranilate + 5-Phospho-alpha-D-ribose 1-diphosphate => Diphosphate + N-(5-Phospho-D-ribosyl)anthranilate  (cytosol)
   Genes: WP_010252521.1 or WP_010252522.1

10. Phosphoribosylanthranilate isomerase (irreversible), EC 5.3.1.24
   N-(5-Phospho-D-ribosyl)anthranilate => 1-(2-Carboxyphenylamino)-1-deoxy-D-ribulose 5-phosphate  (cytosol)
   Genes: WP_010252526.1

11. Indole-3-glycerol-phosphate synthase, EC 4.1.1.48
   1-(2-Carboxyphenylamino)-1-deoxy-D-ribulose 5-phosphate + H+ => C'-(3-Indolyl)-glycerol 3-phosphate + CO2 + H2O  (cytosol)
   Genes: WP_010252524.1

12. Tryptophan synthase (indoleglycerol phosphate), EC 4.2.1.20
   C'-(3-Indolyl)-glycerol 3-phosphate + L-Serine => Glyceraldehyde 3-phosphate + H2O + L-Tryptophan  (cytosol)
   Genes: (WP_010245084.1 and WP_010251090.1) or (WP_010251088.1 and WP_010251090.1)

13. Tryptophan synthase (indoleglycerol phosphate), EC 4.2.1.20
   C'-(3-Indolyl)-glycerol 3-phosphate => Glyceraldehyde 3-phosphate + Indole  (cytosol)
   Genes: WP_010251090.1

14. Tryptophan synthase (indole), EC 4.2.1.20
   Indole + L-Serine => H2O + L-Tryptophan  (cytosol)
   Genes: WP_010243369.1 or WP_010245084.1 or WP_010251088.1

15. Phenylalanine transaminase, EC 2.6.1.9
   2-Oxoglutarate + L-Phenylalanine <=> L-Glutamate + Phenylpyruvate  (cytosol)
   Genes: WP_010247183.1 or WP_010248278.1 or WP_010249815.1 or WP_010250355.1 or WP_010251954.1 or WP_010252391.1 or WP_010680944.1 or WP_010681159.1

16. Tyrosine transaminase, EC 2.6.1.1, 2.6.1.5, 2.6.1.57
   2-Oxoglutarate + L-Tyrosine <=> 3-(4-Hydroxyphenyl)pyruvate + L-Glutamate  (cytosol)
   Genes: WP_010247183.1 or WP_010248278.1 or WP_010250355.1 or WP_010251954.1 or WP_010252391.1 or WP_010680944.1 or WP_010681159.1

17. Indolepyruvate ferredoxin oxidoreductase (hydroxyphenylpyvurate)
   3-(4-Hydroxyphenyl)pyruvate + CoA + Ferredoxin (oxidized form 4:2) <=> CO2 + H+ + 4 Hydroxyphenylacetyl CoA C29H42N7O18P3S + Ferredoxin (reduced form 4:2)  (cytosol)
   Genes: (WP_010243497.1 and WP_010243498.1) or (WP_010252537.1 and WP_010252539.1 and WP_010252542.1 and WP_010252544.1)

18. Indolepyruvate ferredoxin oxidoreductase (phenylpyvurate)
   CoA + Phenylpyruvate + Ferredoxin (oxidized form 4:2) <=> CO2 + H+ + Phenylacetyl-CoA + Ferredoxin (reduced form 4:2)  (cytosol)
   Genes: (WP_010243497.1 and WP_010243498.1) or (WP_010252537.1 and WP_010252539.1 and WP_010252542.1 and WP_010252544.1)

19. Indolepyruvate ferredoxin oxidoreductase
   CoA + Indolepyruvate + Ferredoxin (oxidized form 4:2) <=> CO2 + H+ + Ferredoxin (reduced form 4:2) + S-2-(indol-3-yl)acetyl-CoA  (cytosol)
   Genes: (WP_010243497.1 and WP_010243498.1) or (WP_010252537.1 and WP_010252539.1 and WP_010252542.1 and WP_010252544.1)

20. Chorismate mutase, EC 5.4.99.5
   Chorismate => Prephenate  (cytosol)
   Genes: WP_010245697.1 or WP_010248155.1 or WP_010250147.1 or WP_010681214.1

21. Prephenate dehydrogenase, EC 1.3.1.12
   NAD+ + Prephenate => 3-(4-Hydroxyphenyl)pyruvate + CO2 + NADH  (cytosol)
   Genes: WP_010245700.1 or WP_010245703.1

22. Prephenate dehydratase, EC 4.2.1.91
   H+ + Prephenate => CO2 + H2O + Phenylpyruvate  (cytosol)
   Genes: WP_010681214.1

23. Quinate dehydrogenase, EC 1.1.1.282
   NAD+ + Quinate <=> 3-Dehydroquinate + 2 H+ + NADH  (cytosol)
   Genes: WP_010252556.1